Fatty acid metabolism - Chryseobacterium sp. JV274
KEGG pathway chrj01212
Organism: Chryseobacterium sp. JV274 (Prokaryotes > Bacteria > Bacteroidota > Chryseobacterium)
Genes are placed on KEGG's reference pathway by orthology. The organism may not use every step.
Class: Pathway map

Fatty acid biosynthesis, elongation (module M00083, complete in this genome):
1. Acetyl-[acyl-carrier protein] + Malonyl-[acyl-carrier protein] => Acetoacetyl-[acp]. Acetyl-[acyl-carrier protein] + Malonyl-[acyl-carrier protein] <=> Acetoacetyl-[acp] + CO2 + Acyl-carrier protein (R04355, EC 2.3.1.179, 2.3.1.41). Catalysed by 3-oxoacyl-[acyl-carrier-protein] synthase I: fabB (CHRYMOREF3P_2565); 3-oxoacyl-[acyl-carrier-protein] synthase II: fabF (CHRYMOREF3P_2348), CHRYMOREF3P_2551, fabF (CHRYMOREF3P_3114).
2. Acetoacetyl-[acp] => (3R)-3-Hydroxybutanoyl-[acyl-carrier protein]. (3R)-3-Hydroxybutanoyl-[acyl-carrier protein] + NADP+ <=> Acetoacetyl-[acp] + NADPH + H+ (R04533, EC 1.1.1.100). Catalysed by 3-oxoacyl-[acyl-carrier protein] reductase: CHRYMOREF3P_0909, CHRYMOREF3P_0911, fabG (CHRYMOREF3P_2566), fabG (CHRYMOREF3P_2887), CHRYMOREF3P_4775.
3. (3R)-3-Hydroxybutanoyl-[acyl-carrier protein] => But-2-enoyl-[acyl-carrier protein]. (3R)-3-Hydroxybutanoyl-[acyl-carrier protein] <=> But-2-enoyl-[acyl-carrier protein] + H2O (R04428, EC 4.2.1.59). Catalysed by 3-hydroxyacyl-[acyl-carrier-protein] dehydratase: CHRYMOREF3P_2556; UDP-3-O-[3-hydroxymyristoyl] N-acetylglucosamine deacetylase / 3-hydroxyacyl-[acyl-carrier-protein] dehydratase: lpxC_fabZ (CHRYMOREF3P_1864).
4. But-2-enoyl-[acyl-carrier protein] => Butyryl-[acp]. Butyryl-[acp] + NAD+ <=> But-2-enoyl-[acyl-carrier protein] + NADH + H+ (R04429, EC 1.3.1.9). Catalysed by enoyl-[acyl-carrier protein] reductase I: CHRYMOREF3P_0002; enoyl-[acyl-carrier protein] reductase II: CHRYMOREF3P_4109. Alternatively: Butyryl-[acp] + NADP+ <=> But-2-enoyl-[acyl-carrier protein] + NADPH + H+ (R04430, EC 1.3.1.10). Catalysed by enoyl-[acyl-carrier protein] reductase I: CHRYMOREF3P_0002.
5. Butyryl-[acp] + Malonyl-[acyl-carrier protein] => 3-Oxohexanoyl-[acp]. Butyryl-[acp] + Malonyl-[acyl-carrier protein] <=> 3-Oxohexanoyl-[acp] + CO2 + Acyl-carrier protein (R04952, EC 2.3.1.179, 2.3.1.41). Catalysed by 3-oxoacyl-[acyl-carrier-protein] synthase I: fabB; 3-oxoacyl-[acyl-carrier-protein] synthase II: fabF, CHRYMOREF3P_2551.
6. 3-Oxohexanoyl-[acp] => (3R)-3-Hydroxyhexanoyl-[acyl-carrier protein]. (3R)-3-Hydroxyhexanoyl-[acyl-carrier protein] + NADP+ <=> 3-Oxohexanoyl-[acp] + NADPH + H+ (R04953, EC 1.1.1.100). Catalysed by 3-oxoacyl-[acyl-carrier protein] reductase: CHRYMOREF3P_0909, CHRYMOREF3P_0911, fabG, CHRYMOREF3P_4775.
7. (3R)-3-Hydroxyhexanoyl-[acyl-carrier protein] => trans-Hex-2-enoyl-[acp]. (3R)-3-Hydroxyhexanoyl-[acyl-carrier protein] <=> trans-Hex-2-enoyl-[acp] + H2O (R04954, EC 4.2.1.59). Catalysed by 3-hydroxyacyl-[acyl-carrier-protein] dehydratase: CHRYMOREF3P_2556; UDP-3-O-[3-hydroxymyristoyl] N-acetylglucosamine deacetylase / 3-hydroxyacyl-[acyl-carrier-protein] dehydratase: lpxC_fabZ.
8. trans-Hex-2-enoyl-[acp] => Hexanoyl-[acp]. Hexanoyl-[acp] + NAD+ <=> trans-Hex-2-enoyl-[acp] + NADH + H+ (R04955, EC 1.3.1.9). Catalysed by enoyl-[acyl-carrier protein] reductase I: CHRYMOREF3P_0002; enoyl-[acyl-carrier protein] reductase II: CHRYMOREF3P_4109. Alternatively: Hexanoyl-[acp] + NADP+ <=> trans-Hex-2-enoyl-[acp] + NADPH + H+ (R04956, EC 1.3.1.10). Catalysed by enoyl-[acyl-carrier protein] reductase I: CHRYMOREF3P_0002.
9. Hexanoyl-[acp] + Malonyl-[acyl-carrier protein] => 3-Oxooctanoyl-[acp]. Hexanoyl-[acp] + Malonyl-[acyl-carrier protein] <=> 3-Oxooctanoyl-[acp] + CO2 + Acyl-carrier protein (R04957, EC 2.3.1.179, 2.3.1.41). Catalysed by 3-oxoacyl-[acyl-carrier-protein] synthase I: fabB; 3-oxoacyl-[acyl-carrier-protein] synthase II: fabF, CHRYMOREF3P_2551.
10. 3-Oxooctanoyl-[acp] => (3R)-3-Hydroxyoctanoyl-[acyl-carrier protein]. (3R)-3-Hydroxyoctanoyl-[acyl-carrier protein] + NADP+ <=> 3-Oxooctanoyl-[acp] + NADPH + H+ (R04536, EC 1.1.1.100). Catalysed by 3-oxoacyl-[acyl-carrier protein] reductase: CHRYMOREF3P_0909, CHRYMOREF3P_0911, fabG, CHRYMOREF3P_4775.
11. (3R)-3-Hydroxyoctanoyl-[acyl-carrier protein] => trans-Oct-2-enoyl-[acp]. (3R)-3-Hydroxyoctanoyl-[acyl-carrier protein] <=> trans-Oct-2-enoyl-[acp] + H2O (R04537, EC 4.2.1.59). Catalysed by 3-hydroxyacyl-[acyl-carrier-protein] dehydratase: CHRYMOREF3P_2556; UDP-3-O-[3-hydroxymyristoyl] N-acetylglucosamine deacetylase / 3-hydroxyacyl-[acyl-carrier-protein] dehydratase: lpxC_fabZ.
12. trans-Oct-2-enoyl-[acp] => Octanoyl-[acp]. Octanoyl-[acp] + NAD+ <=> trans-Oct-2-enoyl-[acp] + NADH + H+ (R04958, EC 1.3.1.9). Catalysed by enoyl-[acyl-carrier protein] reductase I: CHRYMOREF3P_0002; enoyl-[acyl-carrier protein] reductase II: CHRYMOREF3P_4109. Alternatively: Octanoyl-[acp] + NADP+ <=> trans-Oct-2-enoyl-[acp] + NADPH + H+ (R04959, EC 1.3.1.10). Catalysed by enoyl-[acyl-carrier protein] reductase I: CHRYMOREF3P_0002.
13. Octanoyl-[acp] + Malonyl-[acyl-carrier protein] => 3-Oxodecanoyl-[acp]. Octanoyl-[acp] + Malonyl-[acyl-carrier protein] <=> 3-Oxodecanoyl-[acp] + CO2 + Acyl-carrier protein (R04960, EC 2.3.1.179, 2.3.1.41). Catalysed by 3-oxoacyl-[acyl-carrier-protein] synthase I: fabB; 3-oxoacyl-[acyl-carrier-protein] synthase II: fabF, CHRYMOREF3P_2551.
14. 3-Oxodecanoyl-[acp] => (3R)-3-Hydroxydecanoyl-[acyl-carrier protein]. (3R)-3-Hydroxydecanoyl-[acyl-carrier protein] + NADP+ <=> 3-Oxodecanoyl-[acp] + NADPH (R04534, EC 1.1.1.100). Catalysed by 3-oxoacyl-[acyl-carrier protein] reductase: CHRYMOREF3P_0909, CHRYMOREF3P_0911, fabG, CHRYMOREF3P_4775.
15. (3R)-3-Hydroxydecanoyl-[acyl-carrier protein] => trans-Dec-2-enoyl-[acp]. (3R)-3-Hydroxydecanoyl-[acyl-carrier protein] <=> trans-Dec-2-enoyl-[acp] + H2O (R04535, EC 4.2.1.59). Catalysed by 3-hydroxyacyl-[acyl-carrier-protein] dehydratase: CHRYMOREF3P_2556; UDP-3-O-[3-hydroxymyristoyl] N-acetylglucosamine deacetylase / 3-hydroxyacyl-[acyl-carrier-protein] dehydratase: lpxC_fabZ.
16. trans-Dec-2-enoyl-[acp] => Decanoyl-[acp]. Decanoyl-[acp] + NAD+ <=> trans-Dec-2-enoyl-[acp] + NADH + H+ (R04961, EC 1.3.1.9). Catalysed by enoyl-[acyl-carrier protein] reductase I: CHRYMOREF3P_0002; enoyl-[acyl-carrier protein] reductase II: CHRYMOREF3P_4109. Alternatively: Decanoyl-[acp] + NADP+ <=> trans-Dec-2-enoyl-[acp] + NADPH + H+ (R04962, EC 1.3.1.10). Catalysed by enoyl-[acyl-carrier protein] reductase I: CHRYMOREF3P_0002.
17. Decanoyl-[acp] + Malonyl-[acyl-carrier protein] => 3-Oxododecanoyl-[acp]. Decanoyl-[acp] + Malonyl-[acyl-carrier protein] <=> 3-Oxododecanoyl-[acp] + CO2 + Acyl-carrier protein (R04963, EC 2.3.1.179, 2.3.1.41). Catalysed by 3-oxoacyl-[acyl-carrier-protein] synthase I: fabB; 3-oxoacyl-[acyl-carrier-protein] synthase II: fabF, CHRYMOREF3P_2551.
18. 3-Oxododecanoyl-[acp] => (3R)-3-Hydroxydodecanoyl-[acyl-carrier protein]. (3R)-3-Hydroxydodecanoyl-[acyl-carrier protein] + NADP+ <=> 3-Oxododecanoyl-[acp] + NADPH + H+ (R04964, EC 1.1.1.100). Catalysed by 3-oxoacyl-[acyl-carrier protein] reductase: CHRYMOREF3P_0909, CHRYMOREF3P_0911, fabG, CHRYMOREF3P_4775.
19. (3R)-3-Hydroxydodecanoyl-[acyl-carrier protein] => trans-Dodec-2-enoyl-[acp]. (3R)-3-Hydroxydodecanoyl-[acyl-carrier protein] <=> trans-Dodec-2-enoyl-[acp] + H2O (R04965, EC 4.2.1.59). Catalysed by 3-hydroxyacyl-[acyl-carrier-protein] dehydratase: CHRYMOREF3P_2556; UDP-3-O-[3-hydroxymyristoyl] N-acetylglucosamine deacetylase / 3-hydroxyacyl-[acyl-carrier-protein] dehydratase: lpxC_fabZ.
20. trans-Dodec-2-enoyl-[acp] => Dodecanoyl-[acyl-carrier protein]. Dodecanoyl-[acyl-carrier protein] + NAD+ <=> trans-Dodec-2-enoyl-[acp] + NADH + H+ (R04724, EC 1.3.1.9). Catalysed by enoyl-[acyl-carrier protein] reductase I: CHRYMOREF3P_0002; enoyl-[acyl-carrier protein] reductase II: CHRYMOREF3P_4109. Alternatively: Dodecanoyl-[acyl-carrier protein] + NADP+ <=> trans-Dodec-2-enoyl-[acp] + NADPH + H+ (R04725, EC 1.3.1.10). Catalysed by enoyl-[acyl-carrier protein] reductase I: CHRYMOREF3P_0002.
21. Dodecanoyl-[acyl-carrier protein] + Malonyl-[acyl-carrier protein] => 3-Oxotetradecanoyl-[acp]. Dodecanoyl-[acyl-carrier protein] + Malonyl-[acyl-carrier protein] <=> 3-Oxotetradecanoyl-[acp] + CO2 + Acyl-carrier protein (R04726, EC 2.3.1.179, 2.3.1.41). Catalysed by 3-oxoacyl-[acyl-carrier-protein] synthase I: fabB; 3-oxoacyl-[acyl-carrier-protein] synthase II: fabF, CHRYMOREF3P_2551.
22. 3-Oxotetradecanoyl-[acp] => (3R)-3-Hydroxytetradecanoyl-[acyl-carrier protein]. (3R)-3-Hydroxytetradecanoyl-[acyl-carrier protein] + NADP+ <=> 3-Oxotetradecanoyl-[acp] + NADPH + H+ (R04566, EC 1.1.1.100). Catalysed by 3-oxoacyl-[acyl-carrier protein] reductase: CHRYMOREF3P_0909, CHRYMOREF3P_0911, fabG, CHRYMOREF3P_4775.
23. (3R)-3-Hydroxytetradecanoyl-[acyl-carrier protein] => trans-Tetradec-2-enoyl-[acp]. (3R)-3-Hydroxytetradecanoyl-[acyl-carrier protein] <=> trans-Tetradec-2-enoyl-[acp] + H2O (R04568, EC 4.2.1.59). Catalysed by 3-hydroxyacyl-[acyl-carrier-protein] dehydratase: CHRYMOREF3P_2556; UDP-3-O-[3-hydroxymyristoyl] N-acetylglucosamine deacetylase / 3-hydroxyacyl-[acyl-carrier-protein] dehydratase: lpxC_fabZ.
24. trans-Tetradec-2-enoyl-[acp] => Tetradecanoyl-[acp]. Tetradecanoyl-[acp] + NAD+ <=> trans-Tetradec-2-enoyl-[acp] + NADH + H+ (R04966, EC 1.3.1.9). Catalysed by enoyl-[acyl-carrier protein] reductase I: CHRYMOREF3P_0002; enoyl-[acyl-carrier protein] reductase II: CHRYMOREF3P_4109. Alternatively: Tetradecanoyl-[acp] + NADP+ <=> trans-Tetradec-2-enoyl-[acp] + NADPH + H+ (R04967, EC 1.3.1.10). Catalysed by enoyl-[acyl-carrier protein] reductase I: CHRYMOREF3P_0002.
25. Tetradecanoyl-[acp] + Malonyl-[acyl-carrier protein] => 3-Oxohexadecanoyl-[acp]. Tetradecanoyl-[acp] + Malonyl-[acyl-carrier protein] <=> 3-Oxohexadecanoyl-[acp] + CO2 + Acyl-carrier protein (R04968, EC 2.3.1.179, 2.3.1.41). Catalysed by 3-oxoacyl-[acyl-carrier-protein] synthase I: fabB; 3-oxoacyl-[acyl-carrier-protein] synthase II: fabF, CHRYMOREF3P_2551.
26. 3-Oxohexadecanoyl-[acp] => (3R)-3-Hydroxypalmitoyl-[acyl-carrier protein]. (3R)-3-Hydroxypalmitoyl-[acyl-carrier protein] + NADP+ <=> 3-Oxohexadecanoyl-[acp] + NADPH + H+ (R04543, EC 1.1.1.100). Catalysed by 3-oxoacyl-[acyl-carrier protein] reductase: CHRYMOREF3P_0909, CHRYMOREF3P_0911, fabG, CHRYMOREF3P_4775.
27. (3R)-3-Hydroxypalmitoyl-[acyl-carrier protein] => trans-Hexadec-2-enoyl-[acp]. (3R)-3-Hydroxypalmitoyl-[acyl-carrier protein] <=> trans-Hexadec-2-enoyl-[acp] + H2O (R04544, EC 4.2.1.59). Catalysed by 3-hydroxyacyl-[acyl-carrier-protein] dehydratase: CHRYMOREF3P_2556; UDP-3-O-[3-hydroxymyristoyl] N-acetylglucosamine deacetylase / 3-hydroxyacyl-[acyl-carrier-protein] dehydratase: lpxC_fabZ.
28. trans-Hexadec-2-enoyl-[acp] => Hexadecanoyl-[acp]. Hexadecanoyl-[acp] + NAD+ <=> trans-Hexadec-2-enoyl-[acp] + NADH + H+ (R04969, EC 1.3.1.9). Catalysed by enoyl-[acyl-carrier protein] reductase I: CHRYMOREF3P_0002; enoyl-[acyl-carrier protein] reductase II: CHRYMOREF3P_4109. Alternatively: Hexadecanoyl-[acp] + NADP+ <=> trans-Hexadec-2-enoyl-[acp] + NADPH + H+ (R04970, EC 1.3.1.10). Catalysed by enoyl-[acyl-carrier protein] reductase I: CHRYMOREF3P_0002.

Fatty acid biosynthesis, initiation (module M00082, complete in this genome):
1. Acetyl-CoA => Malonyl-CoA. ATP + Acetyl-CoA + HCO3- <=> ADP + Orthophosphate + Malonyl-CoA (R00742, EC 6.4.1.2). Catalysed by acetyl-CoA carboxylase, biotin carboxylase subunit: accC (CHRYMOREF3P_2439); acetyl-CoA carboxylase carboxyl transferase subunit alpha: accA (CHRYMOREF3P_2454); acetyl-CoA carboxylase carboxyl transferase subunit beta: accD (CHRYMOREF3P_2938); acetyl-CoA carboxylase biotin carboxyl carrier protein: CHRYMOREF3P_2438.
2. Malonyl-CoA => Malonyl-[acyl-carrier protein]. Malonyl-CoA + Acyl-carrier protein <=> CoA + Malonyl-[acyl-carrier protein] (R01626, EC 2.3.1.39). Catalysed by [acyl-carrier-protein] S-malonyltransferase: fabD (CHRYMOREF3P_3262).
3. From the substrate of step 1: Acetyl-CoA => Acetyl-[acyl-carrier protein]. Reaction R01624. No gene is listed for this step.
4. Acetyl-[acyl-carrier protein] + Malonyl-[acyl-carrier protein] => Acetoacetyl-[acp]. Reaction R04355 (fabB, fabF, CHRYMOREF3P_2551), as in step 1 of module M00083.
* Alternative to steps 3-4: Acetyl-CoA + Malonyl-[acyl-carrier protein] => Acetoacetyl-[acp]. Acetyl-CoA + Malonyl-[acyl-carrier protein] <=> Acetoacetyl-[acp] + CoA + CO2 (R10707, EC 2.3.1.180). Catalysed by 3-oxoacyl-[acyl-carrier-protein] synthase III: CHRYMOREF3P_0285, fabH (CHRYMOREF3P_1471), CHRYMOREF3P_2538, CHRYMOREF3P_3223, CHRYMOREF3P_4515.

Further reactions:
* (S)-3-Hydroxyhexadecanoyl-CoA <=> 3-Oxopalmitoyl-CoA. (S)-3-Hydroxyhexadecanoyl-CoA + NAD+ <=> 3-Oxopalmitoyl-CoA + NADH + H+ (R04737, EC 1.1.1.35). Catalysed by 3-hydroxyacyl-CoA dehydrogenase: fadN (CHRYMOREF3P_0267).
* 3-Oxopalmitoyl-CoA <=> Tetradecanoyl-CoA + Acetyl-CoA. Tetradecanoyl-CoA + Acetyl-CoA <=> CoA + 3-Oxopalmitoyl-CoA (R03991, EC 2.3.1.16). Catalysed by acetyl-CoA acyltransferase: fadA (CHRYMOREF3P_0265).
* (S)-3-Hydroxytetradecanoyl-CoA <=> 3-Oxotetradecanoyl-CoA. (S)-3-Hydroxytetradecanoyl-CoA + NAD+ <=> 3-Oxotetradecanoyl-CoA + NADH (R04739, EC 1.1.1.35). Catalysed by 3-hydroxyacyl-CoA dehydrogenase: fadN.
* 3-Oxotetradecanoyl-CoA <=> Lauroyl-CoA + Acetyl-CoA. Lauroyl-CoA + Acetyl-CoA <=> CoA + 3-Oxotetradecanoyl-CoA (R03858, EC 2.3.1.16). Catalysed by acetyl-CoA acyltransferase: fadA.
* (S)-3-Hydroxydodecanoyl-CoA <=> 3-Oxododecanoyl-CoA. (S)-3-Hydroxydodecanoyl-CoA + NAD+ <=> 3-Oxododecanoyl-CoA + NADH + H+ (R04741, EC 1.1.1.35). Catalysed by 3-hydroxyacyl-CoA dehydrogenase: fadN.
* 3-Oxododecanoyl-CoA <=> Decanoyl-CoA + Acetyl-CoA. Decanoyl-CoA + Acetyl-CoA <=> CoA + 3-Oxododecanoyl-CoA (R04742, EC 2.3.1.16). Catalysed by acetyl-CoA acyltransferase: fadA.
* (S)-Hydroxydecanoyl-CoA <=> 3-Oxodecanoyl-CoA. (S)-Hydroxydecanoyl-CoA + NAD+ <=> 3-Oxodecanoyl-CoA + NADH + H+ (R04743, EC 1.1.1.35). Catalysed by 3-hydroxyacyl-CoA dehydrogenase: fadN.
* 3-Oxodecanoyl-CoA <=> Octanoyl-CoA + Acetyl-CoA. Octanoyl-CoA + Acetyl-CoA <=> CoA + 3-Oxodecanoyl-CoA (R03778, EC 2.3.1.16). Catalysed by acetyl-CoA acyltransferase: fadA.
* (S)-3-Hydroxyoctanoyl-CoA <=> 3-Oxooctanoyl-CoA. (S)-3-Hydroxyoctanoyl-CoA + NAD+ <=> 3-Oxooctanoyl-CoA + NADH + H+ (R04745, EC 1.1.1.35). Catalysed by 3-hydroxyacyl-CoA dehydrogenase: fadN.
* 3-Oxooctanoyl-CoA <=> Hexanoyl-CoA + Acetyl-CoA. Hexanoyl-CoA + Acetyl-CoA <=> CoA + 3-Oxooctanoyl-CoA (R04747, EC 2.3.1.16). Catalysed by acetyl-CoA acyltransferase: fadA.
* (S)-Hydroxyhexanoyl-CoA <=> 3-Oxohexanoyl-CoA. (S)-Hydroxyhexanoyl-CoA + NAD+ <=> 3-Oxohexanoyl-CoA + NADH + H+ (R04748, EC 1.1.1.35). Catalysed by 3-hydroxyacyl-CoA dehydrogenase: fadN.
* 3-Oxohexanoyl-CoA <=> Butanoyl-CoA + Acetyl-CoA. Acetyl-CoA + Butanoyl-CoA <=> CoA + 3-Oxohexanoyl-CoA (R01177, EC 2.3.1.16, 2.3.1.9). Catalysed by acetyl-CoA C-acetyltransferase: phaA (CHRYMOREF3P_0060), phaA (CHRYMOREF3P_0697), CHRYMOREF3P_3116; acetyl-CoA acyltransferase: fadA.
* (S)-3-Hydroxybutanoyl-CoA <=> Acetoacetyl-CoA. (S)-3-Hydroxybutanoyl-CoA + NAD+ <=> Acetoacetyl-CoA + NADH + H+ (R01975, EC 1.1.1.35). Catalysed by 3-hydroxyacyl-CoA dehydrogenase: fadN.
* Acetoacetyl-CoA <=> Acetyl-CoA. 2 Acetyl-CoA <=> CoA + Acetoacetyl-CoA (R00238, EC 2.3.1.16, 2.3.1.9). Catalysed by acetyl-CoA C-acetyltransferase: phaA, CHRYMOREF3P_3116; acetyl-CoA acyltransferase: fadA.
* Hexadecanoic acid => Palmitoyl-CoA. ATP + Hexadecanoic acid + CoA <=> AMP + Palmitoyl-CoA + Diphosphate (R01280, EC 6.2.1.3). Catalysed by long-chain-fatty-acid---CoA ligase: CHRYMOREF3P_1618, CHRYMOREF3P_4390.
* Hexadecanoyl-[acp] => 3-Oxostearoyl-[acp]. Hexadecanoyl-[acp] + Malonyl-[acyl-carrier protein] <=> 3-Oxostearoyl-[acp] + Acyl-carrier protein + CO2 (R07762, EC 2.3.1.179, 2.3.1.41). Catalysed by 3-oxoacyl-[acyl-carrier-protein] synthase I: fabB; 3-oxoacyl-[acyl-carrier-protein] synthase II: fabF, CHRYMOREF3P_2551.
* 3-Oxostearoyl-[acp] => (3R)-3-Hydroxyoctadecanoyl-[acyl-carrier protein]. 3-Oxostearoyl-[acp] + NADPH + H+ <=> (3R)-3-Hydroxyoctadecanoyl-[acyl-carrier protein] + NADP+ (R07763, EC 1.1.1.100). Catalysed by 3-oxoacyl-[acyl-carrier protein] reductase: CHRYMOREF3P_0909, CHRYMOREF3P_0911, fabG, CHRYMOREF3P_4775.
* (3R)-3-Hydroxyoctadecanoyl-[acyl-carrier protein] => (2E)-Octadecenoyl-[acp]. (3R)-3-Hydroxyoctadecanoyl-[acyl-carrier protein] <=> (2E)-Octadecenoyl-[acp] + H2O (R07764, EC 2.3.1.-, 4.2.1.-). Catalysed by 3-hydroxyacyl-[acyl-carrier-protein] dehydratase: CHRYMOREF3P_2556.
* (2E)-Octadecenoyl-[acp] => Octadecanoyl-[acyl-carrier protein]. (2E)-Octadecenoyl-[acp] + NADH + H+ <=> Octadecanoyl-[acyl-carrier protein] + NAD+ (R07765, EC 1.3.1.9). Catalysed by enoyl-[acyl-carrier protein] reductase I: CHRYMOREF3P_0002; enoyl-[acyl-carrier protein] reductase II: CHRYMOREF3P_4109.
* Links Octadecanoyl-[acyl-carrier protein] and Oleoyl-[acyl-carrier protein]. Octadecanoyl-[acyl-carrier protein] + 2 Reduced ferredoxin + Oxygen + 2 H+ <=> Oleoyl-[acyl-carrier protein] + 2 Oxidized ferredoxin + 2 H2O (R03370, EC 1.14.19.2). Catalysed by acyl-[acyl-carrier protein] desaturase: CHRYMOREF3P_0015.

Modules complete in this genome:
* beta-Oxidation, acyl-CoA synthesis (M00086)
* Fatty acid biosynthesis, initiation (M00082)
* Fatty acid biosynthesis, elongation (M00083)

Related pathways:
* Citrate cycle (TCA cycle)
